Limonene and pinene degradation in Frankia sp. (strain EuI1c)
Subsystem of Path2Models BMID000000140209, a genome-scale metabolic model of Frankia sp. (strain EuI1c). It holds 9 reactions and 21 genes.
The model assigns no subsystems; reactions are grouped by the KEGG pathway of their KEGG reaction, so a group may be only a fragment of its pathway. Arrows are two-way because the pipeline did not curate directions.

- H2O + (4R)-limonene 1beta,2beta-epoxide ⇌ (1S,2S,4R)-limonene-1,2-diol in the intracellular. limonene-1,2-epoxide hydrolase (EC 3.3.2.8), encoded by FraEuI1c_4325. KEGG R05784.
- 3-Hydroxy-2,6-dimethyl-5-methylene-heptanoyl-CoA ⇌ trans-2-Methyl-5-isopropylhexa-2,5-dienoyl-CoA + H2O in the intracellular. trans-2-Methyl-5-isopropylhexa-2,5-dienoyl-CoA hydro-lyase (EC 4.2.1.17), encoded by FraEuI1c_1264 or FraEuI1c_1368 or FraEuI1c_2493 or FraEuI1c_2531 or FraEuI1c_2791 or FraEuI1c_2848 or FraEuI1c_3392 or FraEuI1c_3494 or FraEuI1c_5111 or FraEuI1c_5229 or FraEuI1c_5305 or FraEuI1c_5724. KEGG R06412.
- 3-Hydroxy-2,6-dimethyl-5-methylene-heptanoyl-CoA ⇌ cis-2-Methyl-5-isopropylhexa-2,5-dienoyl-CoA + H2O in the intracellular. cis-2-Methyl-5-isopropylhexa-2,5-dienoyl-CoA hydro-lyase (EC 4.2.1.17), encoded by FraEuI1c_1264 or FraEuI1c_1368 or FraEuI1c_2493 or FraEuI1c_2531 or FraEuI1c_2791 or FraEuI1c_2848 or FraEuI1c_3392 or FraEuI1c_3494 or FraEuI1c_5111 or FraEuI1c_5229 or FraEuI1c_5305 or FraEuI1c_5724. KEGG R06411.
- H2O + a (4S)-1,2-epoxymenth-8-ene ⇌ (1R,2R,4S)-limonene-1,2-diol in the intracellular. limonene-1,2-epoxide hydrolase (EC 3.3.2.8), encoded by FraEuI1c_4325 or MetaCyc_GHN6_2075_MONOMER or MetaCyc_GHN6_3986_MONOMER. KEGG R09387.
- H(+) + NADH(2-) + (1R,4S)-1-hydroxylimonen-2-one ⇌ (1R,2R,4S)-limonene-1,2-diol + NAD(+) in the intracellular. (1R,2R,4S)-menth-8-ene-1,2-diol:NAD+ 2-oxidoreductase (EC 1.1.1.297), no gene assigned. KEGG R09388.
- H2O + perillyl aldehyde + NAD(+) ⇌ 2 H(+) + NADH(2-) + perillate in the intracellular. Aldehyde:NAD+ oxidoreductase (EC 1.2.1.3), encoded by FraEuI1c_1410 or FraEuI1c_2436 or FraEuI1c_4431 or FraEuI1c_4957 or FraEuI1c_5500 or FraEuI1c_5996. KEGG R06366.
- H(+) + (3S)-3-isopropenyl-6-oxoheptanoate ⇌ (4S)-7-hydroxy-4-isoprenyl-7-methyl-2-oxo-oxepanone in the intracellular. R09391 (EC 1.14.13.105), no gene assigned. KEGG R09391.
- H2O + NADP(+) + (4S)-7-hydroxy-4-isoprenyl-7-methyl-2-oxo-oxepanone ⇌ H(+) + (1R,4S)-1-hydroxylimonen-2-one + dioxygen + NADPH in the intracellular. (1R,4S)-1-hydroxymenth-8-en-2-one,NADPH:oxygen oxidoreductase (EC 1.14.13.105), no gene assigned. KEGG R09390.
- H2O + NADP(+) + a (4S)-1,2-epoxymenth-8-ene ⇌ H(+) + dioxygen + NADPH + (4S)-limonene in the intracellular. (S)-limonene,NADPH:oxygen oxidoreductase (EC 1.14.13.107), no gene assigned. KEGG R09389.

Genes: FraEuI1c_4325, FraEuI1c_1410, FraEuI1c_2436, FraEuI1c_4431, FraEuI1c_4957, FraEuI1c_5500, FraEuI1c_5996, FraEuI1c_1264, FraEuI1c_1368, FraEuI1c_2493, FraEuI1c_2531, FraEuI1c_2791, FraEuI1c_2848, FraEuI1c_3392, FraEuI1c_3494, FraEuI1c_5111, FraEuI1c_5229, FraEuI1c_5305, FraEuI1c_5724, MetaCyc_GHN6_2075_MONOMER, MetaCyc_GHN6_3986_MONOMER